1305734.0 (lanl/friendlyNets): Glycerolipid metabolism
Organism: Polaromonas sp. EUR3 1.2.1
3 reactions and 9 genes.
The model file names no subsystems; reactions are grouped by the subsystem or pathway that their identifiers have in BiGG, VMH, KEGG or MetaCyc, so a group may be only a fragment of its pathway.

reaction | equation | compartment | EC | gene rule | PMID
rxn00615_c0: ATP:glycerol 3-phosphotransferase | ATP + Glycerol => ADP + H+ + Glycerol-3-phosphate | cytosol | 2.7.1.30 | MCZ8257266.1 | -
rxn00763_c0: Glycerol:NAD+ oxidoreductase | NAD + Glycerol <=> NADH + H+ + D-Glyceraldehyde | cytosol | 1.1.1.-, 1.1.1.1, 1.1.1.21 | MCZ8254844.1 or MCZ8254271.1 or MCZ8257734.1 | -
rxn01286_c0: D-Glyceraldehyde:NAD+ oxidoreductase | H2O + NAD + D-Glyceraldehyde => NADH + 2 H+ + Glycerate | cytosol | 1.2.1.3 | MCZ8256634.1 or MCZ8257038.1 or MCZ8256542.1 or MCZ8256226.1 or MCZ8254123.1 | -

Genes: MCZ8257266.1, MCZ8254844.1, MCZ8254271.1, MCZ8257734.1, MCZ8256634.1, MCZ8257038.1, MCZ8256542.1, MCZ8256226.1, MCZ8254123.1